Glycine, serine and threonine metabolism in Staphylococcus lugdunensis HKU09-01
Subsystem of 698737.3 (emmamglass/PATHGENN), a genome-scale metabolic model of Staphylococcus lugdunensis HKU09-01. It holds 27 reactions and 35 genes.
The model file names no subsystems; reactions are grouped by the subsystem or pathway that their identifiers have in BiGG, VMH, KEGG or MetaCyc, so a group may be only a fragment of its pathway.
Identifiers like slg:SLGD_01469 are KEGG genes, often of other species, which seem to stand in for this genome's matching genes.

reaction | equation | compartment | EC | gene rule | PMID
rxn33994_c: Tryptophan Synthase | L-Serine + Indoleglycerol phosphate <=> H2O + L-Tryptophan + Glyceraldehyde3-phosphate | cytosol | 4.2.1.20 | slg:SLGD_01469 or slg:SLGD_01470 | -
rxn32961_c: L-Serine Ammonia-Lyase | L-Serine => Pyruvate + NH3 | cytosol | 4.2.1.13, 4.3.1.17, 4.3.1.19 | slg:SLGD_00961 or slg:SLGD_00470 or slg:SLGD_00469 or slg:SLGD_02330 | -
rxn33642_c: Serine--Pyruvate Aminotransferase | Pyruvate + L-Serine <=> L-Alanine + Hydroxypyruvate | cytosol | 2.6.1.51 | paru:CYR75_05580 | -
rxn33134_c: Serine--Glyoxylate Aminotransferase | Glyoxalate + L-Serine <=> Hydroxypyruvate + Glycine | cytosol | 2.6.1.45 | paru:CYR75_05580 | -
rxn35211_c: Acetyl-Coa:Glycine C-Acetyltransferase | Acetyl-CoA + Glycine <=> L-2-Amino-acetoacetate + CoA | cytosol | 2.3.1.29 | slg:SLGD_02339 | -
rxn33043_c: L-Threonine:NAD+ oxidoreductase | NAD + L-Threonine <=> NADH + H+ + L-2-Amino-acetoacetate | cytosol | 1.1.1.103 | spib:G8759_17270 | -
rxn38130_c: 5,10-Methylenetetrahydrofolate:glycine hydroxymethyltransferase | L-Serine + Tetrahydrofolate <=> H2O + Glycine + 5-10-Methylenetetrahydrofolate | cytosol | 2.1.2.1 | slg:SLGD_00911 | -
rxn35212_c: Glycine Transaminase | Glyoxalate + L-Glutamate <=> 2-Oxoglutarate + Glycine | cytosol | 2.6.1.4, 2.6.1.44 | paru:CYR75_05580 | -
rxn30384_c: Glycine-Cleavage Complex (Lipoylprotein), Mitochondrial | Glycine + H+ + Lipoylprotein <=> S-Aminomethyldihydrolipoylprotein + CO2 | cytosol | 1.4.4.2 | slg:SLGD_01379 or slg:SLGD_01380 | -
rxn06600_c: S-Aminomethyldihydrolipoylprotein:(6S)-Tetrahydrofolate Aminomethyltransferase (Ammonia-Forming) | Tetrahydrofolate + S-Aminomethyldihydrolipoylprotein <=> NH3 + 5-10-Methylenetetrahydrofolate + Dihydrolipolprotein | cytosol | 2.1.2.10 | slg:SLGD_01378 | -
rxn30386_c: dihydrolipoylprotein:NAD+ oxidoreductase | Dihydrolipolprotein + NAD <=> Lipoylprotein + NADH + H+ | cytosol | 1.8.1.4 | slg:SLGD_01779 or slg:SLGD_01397 or slg:SLGD_00229 or slg:SLGD_00513 or cbar:PATL70BA_2412 | -
rxn38981_c: Rxn0-5234.M.Chlamyexp.L-Allo-Threonine | L-Allothreonine <=> Glycine + Acetaldehyde | cytosol | 4.1.2.48, 4.1.2.49, 4.1.2.5 | slg:SLGD_01581 | -
rxn35214_c: Threonine Aldolase | L-Threonine <=> Glycine + Acetaldehyde | cytosol | 4.1.2.5 | slg:SLGD_01581 | -
rxn27943_c: D-Glycerate Dehydrogenase | NAD + Glycerate <=> NADH + H+ + Hydroxypyruvate | cytosol | 1.1.1.26, 1.1.1.29, 1.1.1.81 | slg:SLGD_01943 or slg:SLGD_00724 | -
rxn27933_c: Homoserine Dehydrogenase | L-Homoserine + NAD <=> L-Aspartate4-semialdehyde + NADH + H+ | cytosol | 1.1.1.3 | slg:SLGD_01570 | -
rxn27932_c: Homoserine Dehydrogenase | NADP + L-Homoserine <=> NADPH + H+ + L-Aspartate4-semialdehyde | cytosol | 1.1.1.3 | slg:SLGD_01570 | -
rxn33374_c: Aspartate-Semialdehyde Dehydrogenase | 4-Phospho-L-aspartate + NADPH + H+ <=> NADP + Phosphate + L-Aspartate4-semialdehyde | cytosol | 1.2.1.11 | slg:SLGD_01487 or kci:CKCE_0405 | -
rxn16641_c: R09800 | Ectoine + H2O <=> (2S)-2-acetamido-4-aminobutanoate | cytosol | 3.5.4.44 | bco:Bcell_3360 or nbg:DV706_10725 | -
rxn38153_c: ATP:L-homoserine O-phosphotransferase | ATP + L-Homoserine => O-Phospho-L-homoserine + ADP + H+ | cytosol | 2.7.1.39 | slg:SLGD_01568 | -
rxn31088_c: O-Phospho-L-homoserine phospho-lyase (adding water) | H2O + O-Phospho-L-homoserine => Phosphate + L-Threonine | cytosol | 4.2.3.1, 4.2.99.2 | slg:SLGD_01569 | -
rxn30143_c: L-serine dehydratase | L-Threonine => NH3 + 2-Oxobutyrate | cytosol | 4.3.1.19 | slg:SLGD_00961 or slg:SLGD_02330 | -
rxn31801_c: Phosphoglycerate Dehydrogenase | NAD + 3-Phosphoglycerate <=> 3-Phosphonooxypyruvate + NADH + H+ | cytosol | 1.1.1.95 | slg:SLGD_01207 or pft:JBW_04032 | -
rxn27728_c: Betaine-Aldehyde Dehydrogenase | Betaine aldehyde + H2O + NAD <=> BET + NADH + 2 H+ | cytosol | 1.2.1.8 | slg:SLGD_00371 | -
rxn33145_c: P-Cumic Alcohol:Nadp+ Oxidoreductase | H2O + NADP + Betaine aldehyde <=> NADPH + 2 H+ + BET | cytosol | 1.2.1.8 | slg:SLGD_00371 | -
rxn01142_c: Creatine amidinohydrolase | Creatine + H2O => Sarcosine + Urea | cytosol | 3.5.3.3 | mamo:A6B35_32655 | -
rxn27724_c: Aspartate Kinase | ATP + L-Aspartate <=> ADP + 4-Phospho-L-aspartate | cytosol | 2.7.2.4 | slg:SLGD_01571 or slg:SLGD_01486 | -
rxn33507_c: Cystathionine gamma-lyase | H2O + Cystathionine => NH3 + L-Cysteine + 2-Oxobutyrate | cytosol | 4.4.1.1 | slg:SLGD_02456 | -